# Cardiolipin Biosynthesis CL(i-13:0/18:0/i-19:0/i-19:0) (SMP0320506)

Organism: Mus musculus
Category: Metabolite Pathway / Metabolic

## Summary
Cardiolipin (CL) is an important component of the inner mitochondrial membrane where it constitutes about 20% of the total lipid composition. It is essential for the optimal function of numerous enzymes that are involved in mitochondrial energy metabolism (Wikipedia). Cardiolipin biosynthesis occurs mainly in the mitochondria, but there also exists an alternative synthesis route for CDP-diacylglycerol that takes place in the endoplasmic reticulum. This second route may supplement this pathway. All membrane-localized enzymes are coloured dark green in the image. First, dihydroxyacetone phosphate (or glycerone phosphate) from glycolysis is used by the cytosolic enzyme glycerol-3-phosphate dehydrogenase [NAD(+)] to synthesize sn-glycerol 3-phosphate. Second, the mitochondrial outer membrane enzyme glycerol-3-phosphate acyltransferase esterifies an acyl-group to the sn-1 position of sn-glycerol 3-phosphate to form 1-acyl-sn-glycerol 3-phosphate (lysophosphatidic acid or LPA). Third, the enzyme 1-acyl-sn-glycerol-3-phosphate acyltransferase converts LPA into phosphatidic acid (PA or 1,2-diacyl-sn-glycerol 3-phosphate) by esterifying an acyl-group to the sn-2 position of the glycerol backbone. PA is then transferred to the inner mitochondrial membrane to continue cardiolipin synthesis. Fourth, magnesium-dependent phosphatidate cytidylyltransferase catalyzes the conversion of PA into CDP-diacylglycerol. Fifth, CDP-diacylglycerol--glycerol-3-phosphate 3-phosphatidyltransferase synthesizes phosphatidylglycerophosphate (PGP). Sixth, phosphatidylglycerophosphatase and protein-tyrosine phosphatase dephosphorylates PGP to form phosphatidylglycerol (PG). Last, cardiolipin synthase catalyzes the synthesis of cardiolipin by transferring a phosphatidyl group from a second CDP-diacylglycerol to PG. It requires a divalent metal cation cofactor.

## Reactions among these elements
1. Dihydroxyacetone phosphate + NADH => Glycerol 3-phosphate + NAD; catalysed by Glycerol-3-phosphate dehydrogenase [NAD(+)], cytoplasmic (Gpd1)
2. Isotridecanoyl-CoA + Glycerol 3-phosphate => Coenzyme A + LysoPA(i-13:0/0:0); catalysed by Glycerol-3-phosphate acyltransferase

## Proteins
Glycerol-3-phosphate dehydrogenase [NAD(+)], cytoplasmic (Gpd1, P13707); Glycerol-3-phosphate dehydrogenase [NAD(+)], cytoplasmic (Gpd1, Q5DTS5); 1-Acyl-sn-glycerol-3-phosphate acyltransferase epsilon (Agpat5, Q9D1E8); 1-acyl-sn-glycerol-3-phosphate acyltransferase epsilon (Agpat5, Q8CGN6); Phosphatidate cytidylyltransferase 2 (Cds2, Q99L43); Phosphatidate cytidylyltransferase 2 (Cds2, Q6NSU1); CDP-diacylglycerol--glycerol-3-phosphate 3-phosphatidyltransferase, mitochondrial (Pgs1, Q8BHF7); CDP-diacylglycerol--glycerol-3-phosphate 3-phosphatidyltransferase, mitochondrial (Pgs1, Q8R4R7); Phosphatidylglycerophosphatase and protein-tyrosine phosphatase 1 (Ptpmt1, Q66GT5); Phosphatidylglycerophosphatase and protein-tyrosine phosphatase 1 (Ptpmt1, Q9D622); Glycerol-3-phosphate acyltransferase; Cardiolipin synthase

## Genes in the diagram
Gpam, Crls1

## Metabolites
CDP-DG(i-19:0/i-19:0); Coenzyme A; Cytidine monophosphate; Cytidine triphosphate; Dihydroxyacetone phosphate; Glycerol 3-phosphate; Hydrogen Ion; Isotridecanoyl-CoA; LysoPA(i-13:0/0:0); NAD; NADH; PG(16:0/16:0); Phosphate; Pyrophosphate; Stearoyl-CoA; Water

## References
PMID 3027100, PMID 3755721, PMID 3015943, PMID 1721057, PMID 16682971, PMID 16141072